Pentose phosphate pathway in Comamonas terrae
Subsystem of 673548.0 (lanl/friendlyNets), a genome-scale metabolic model of Comamonas terrae. It holds 15 reactions and 14 genes.
The model file names no subsystems; reactions are grouped by the subsystem or pathway that their identifiers have in BiGG, VMH, KEGG or MetaCyc, so a group may be only a fragment of its pathway.

- D-Ribose + ATP -> ADP + H+ + ribose-5-phosphate in the cytosol. ATP:D-ribose 5-phosphotransferase (EC 2.7.1.15), encoded by Cte04_RS08635 [WP_083526578.1].
- ribose-5-phosphate <-> D-Ribulose5-phosphate in the cytosol. D-ribose-5-phosphate aldose-ketose-isomerase (EC 5.3.1.6), encoded by rpiA [WP_066481556.1].
- D-Ribulose5-phosphate <-> D-Xylulose5-phosphate in the cytosol. D-Ribulose-5-phosphate 3-epimerase (EC 5.1.3.1), encoded by rpe [WP_066475571.1].
- Glyceraldehyde3-phosphate + Sedoheptulose7-phosphate <-> ribose-5-phosphate + D-Xylulose5-phosphate in the cytosol. Sedoheptulose-7-phosphate:D-glyceraldehyde-3-phosphate glycolaldehyde transferase (EC 2.2.1.1), encoded by WP_066480984.1.
- ATP + ribose-5-phosphate <-> AMP + H+ + PRPP in the cytosol. ATP:D-ribose-5-phosphate diphosphotransferase (EC 2.7.6.1), encoded by Cte04_RS05345 [WP_066473209.1].
- ATP + Glycerate -> ADP + H+ + 2-Phospho-D-glycerate in the cytosol. ATP:(R)-glycerate 2-phosphotransferase (EC 2.7.1.-, 2.7.1.165, 2.7.1.31), encoded by Cte04_RS11570 [WP_066477013.1].
- deoxyribose-5-phosphate + ADP + H+ <-> Thyminose + ATP in the cytosol. Deoxyribokinase (EC 2.7.1.15), encoded by Cte04_RS08635 [WP_083526578.1].
- Gluconolactone + H2O -> H+ + GLCN in the cytosol. D-Glucono-1,5-lactone lactonohydrolase (EC 3.1.1.17), encoded by Cte04_RS08485 [WP_217997574.1].
- GLCN + FAD + H+ <-> 2-Dehydro-D-gluconate + FADH2 in the cytosol. D-Gluconate:(acceptor) 2-oxidoreductase (EC 1.1.99.3), encoded by Cte04_RS14165 [WP_245633381.1] or Cte04_RS14160 [WP_066479013.1] or Cte04_RS14155 [WP_066479012.1].
- ATP + GLCN -> ADP + H+ + 6-Phospho-D-gluconate in the cytosol. ATP:D-Gluconate 6-phosphotransferase (EC 2.7.1.12), encoded by Cte04_RS20875 [WP_245633464.1].
- 6-Phospho-D-gluconate -> H2O + 2-Keto-3-deoxy-6-phosphogluconate in the cytosol. 6-Phospho-D-gluconate hydro-lyase(2-dehydro-3-deoxy-6-phospho-D-gluconate-forming) (EC 4.2.1.12), encoded by edd [WP_066483722.1].
- 2-Keto-3-deoxy-6-phosphogluconate <-> Pyruvate + Glyceraldehyde3-phosphate in the cytosol. 2-dehydro-3-deoxy-D-gluconate-6-phosphate D-glyceraldehyde-3-phosphate-lyase (EC 4.1.2.-, 4.1.2.14), encoded by eda [WP_066483719.1].
- Glyceraldehyde3-phosphate + Sedoheptulose7-phosphate <-> D-fructose-6-phosphate + D-Erythrose4-phosphate in the cytosol. sedoheptulose-7-phosphate:D-glyceraldehyde-3-phosphate glyceronetransferase (EC 2.2.1.2), encoded by tal [WP_066473733.1].
- Glyceraldehyde3-phosphate + Sedoheptulose7-phosphate -> 6-O-phosphonato-beta-D-fructofuranose + D-Erythrose4-phosphate in the cytosol. TRANSALDOL-RXN (EC 2.2.1.2), no gene assigned.
- 6-Phospho-D-gluconate -> 2-Dehydro-3-deoxy-D-galactonate 6-phosphate + H2O in the cytosol. 6-Phospho-D-gluconate hydro-lyase(2-dehydro-3-deoxy-6-phospho-D-gluconate-forming) (EC 4.2.1.12), encoded by edd [WP_066483722.1].

Genes: eda, rpiA, Cte04_RS08635, edd, rpe, Cte04_RS11570, tal, Cte04_RS05345, Cte04_RS14165, Cte04_RS14160, Cte04_RS14155, WP_066480984.1, Cte04_RS20875, Cte04_RS08485